One subsystem of Gut microbiome atlas model msp_0479, a genome-scale metabolic model of [Eubacterium] sp. Marseille-P5640 (metagenomic species pangenome msp_0479): 19 reactions.
The model file names no subsystems; reactions are grouped by the subsystem or pathway that their identifiers have in BiGG, VMH, KEGG or MetaCyc, so a group may be only a fragment of its pathway.

1. Succinyl-CoA:glycine C-succinyl-transferase(decarboxylating), EC 2.3.1.29, 2.3.1.37
   CoA + L-2-Amino-acetoacetate => Acetyl-CoA + Glycine  (cytosol)

2. L-Threonine acetaldehyde-lyase, EC 4.1.2.5
   Glycine + Acetaldehyde => L-Threonine  (cytosol)

3. L-threonine ammonia-lyase, EC 4.3.1.19
   L-Threonine => NH3 + 2-Oxobutyrate  (cytosol)

4. L-Cystathionine Lysteine-lyase (deaminating), EC 4.4.1.1
   H2O + Cystathionine <=> NH3 + L-Cysteine + 2-Oxobutyrate  (cytosol)

5. 5,10-Methylenetetrahydrofolate:glycine hydroxymethyltransferase, EC 2.1.2.1
   H2O + Glycine + 5-10-Methylenetetrahydrofolate <=> L-Serine + Tetrahydrofolate  (cytosol)

6. L-serine ammonia-lyase, EC 4.2.1.13, 4.3.1.15, 4.3.1.17, 4.3.1.19
   L-Serine => NH3 + Pyruvate  (cytosol)

7. L-Serine hydro-lyase (adding indoleglycerol-phosphate), EC 4.2.1.20
   L-Serine + Indoleglycerol phosphate => H2O + L-Tryptophan + Glyceraldehyde3-phosphate  (cytosol)

8. CDPdiacylglycerol:L-serine 3-O-phosphatidyltransferase, EC 2.7.8.8
   L-Serine + CDP-diacylglycerol => CMP + H+ + ps_BS  (cytosol)

9. ATP:L-aspartate 4-phosphotransferase, EC 2.7.2.4
   ATP + L-Aspartate + H+ <=> ADP + 4-Phospho-L-aspartate  (cytosol)

10. L-Aspartate-4-semialdehyde:NADP+ oxidoreductase (phosphorylating), EC 1.2.1.11
   NADP + Phosphate + L-Aspartate4-semialdehyde <=> NADPH + 4-Phospho-L-aspartate  (cytosol)

11. Sarcosine:oxygen oxidoreductase (demethylating), EC 1.5.3.1
   H2O + O2 + Sarcosine => H2O2 + Glycine + Formaldehyde  (cytosol)

12. D-Glycerate:NADP+ 2-oxidoreductase, EC 1.1.1.26, 1.1.1.29, 1.1.1.81
   NADH + H+ + Hydroxypyruvate => NAD + Glycerate  (cytosol)

13. O-Phospho-L-homoserine phospho-lyase (adding water), EC 4.2.3.1, 4.2.99.2
   H2O + O-Phospho-L-homoserine => Phosphate + H+ + L-Threonine  (cytosol)

14. 3-Phospho-D-glycerate:NAD+ 2-oxidoreductase, EC 1.1.1.95
   NADH + H+ + 3-Phosphonooxypyruvate => NAD + 3-Phosphoglycerate  (cytosol)

15. L-Allothreonine acetaldehyde-lyase, EC 4.1.2.5
   L-Allothreonine => Glycine + Acetaldehyde  (cytosol)

16. L-2,4-diaminobutyrate:2-oxoglutarate 4-aminotransferase, EC 2.6.1.76
   L-Glutamate + L-Aspartate4-semialdehyde <=> 2-Oxoglutarate + L-2,4-Diaminobutyrate  (cytosol)

17. L-2,4-diaminobutanoate carboxy-lyase, EC 4.1.1.86
   H+ + L-2,4-Diaminobutyrate => CO2 + 1,3-Propanediamine  (cytosol)

18. choline dehydrogenase, EC 1.1.1.1
   NADH + H+ + Betaine aldehyde => NAD + Choline  (cytosol)

19. rxn12191, EC 1.1.1.1
   NADPH + H+ + Betaine aldehyde => NADP + Choline  (cytosol)

Subsystem: Glycine, serine and threonine metabolism